Biosynthesis of nucleotide sugars - Methanoculleus bourgensis MS2
KEGG pathway mbg01250
Organism: Methanoculleus bourgensis MS2 (Prokaryotes > Archaea > Methanobacteriota > Methanoculleus)
Projected from a reference pathway through KEGG orthologs, so not all of it need apply to this organism.
Class: Pathway map

## UDP-GlcNAc biosynthesis, prokaryotes, Fru-6P => UDP-GlcNAc (module M00909, complete in this genome)
(1) D-Fructose 6-phosphate => D-Glucosamine 6-phosphate. L-Glutamine + D-Fructose 6-phosphate <=> L-Glutamate + D-Glucosamine 6-phosphate (R00768, EC 2.6.1.16). Catalysed by glutamine---fructose-6-phosphate transaminase (isomerizing): glmS (BN140_1429).
(2) D-Glucosamine 6-phosphate => alpha-D-Glucosamine 1-phosphate. alpha-D-Glucosamine 1-phosphate <=> D-Glucosamine 6-phosphate (R02060, EC 5.4.2.10). Catalysed by phosphoglucosamine mutase: pmmB (BN140_1432).
(3) alpha-D-Glucosamine 1-phosphate => N-Acetyl-alpha-D-glucosamine 1-phosphate. Acetyl-CoA + alpha-D-Glucosamine 1-phosphate <=> CoA + N-Acetyl-alpha-D-glucosamine 1-phosphate (R05332, EC 2.3.1.157). Catalysed by UDP-N-acetylglucosamine diphosphorylase / glucose-1-phosphate thymidylyltransferase / UDP-N-acetylgalactosamine diphosphorylase / glucosamine-1-phosphate N-acetyltransferase / galactosamine-1-phosphate N-acetyltransferase: glmU2 (BN140_1431).
(4) N-Acetyl-alpha-D-glucosamine 1-phosphate => UDP-N-acetyl-alpha-D-glucosamine. UTP + N-Acetyl-alpha-D-glucosamine 1-phosphate <=> Diphosphate + UDP-N-acetyl-alpha-D-glucosamine (R00416, EC 2.7.7.23). Catalysed by UDP-N-acetylglucosamine diphosphorylase / glucose-1-phosphate thymidylyltransferase / UDP-N-acetylgalactosamine diphosphorylase / glucosamine-1-phosphate N-acetyltransferase / galactosamine-1-phosphate N-acetyltransferase: glmU2.

## GDP-Man biosynthesis, Fru-6P => GDP-Man (module M01000, complete in this genome)
(1) D-Fructose 6-phosphate <=> D-Mannose 6-phosphate. D-Mannose 6-phosphate <=> D-Fructose 6-phosphate (R00772, EC 5.3.1.8). Catalysed by mannose-1-phosphate guanylyltransferase / mannose-6-phosphate isomerase: manC (BN140_1113).
(2) D-Mannose 6-phosphate <=> D-Mannose 1-phosphate (R01818, EC 5.4.2.8). Catalysed by phosphomannomutase: glmM (BN140_2545); phosphomannomutase / phosphoglucomutase: manB (BN140_1119).
(3) D-Mannose 1-phosphate => GDP-mannose. GTP + D-Mannose 1-phosphate <=> Diphosphate + GDP-mannose (R00885, EC 2.7.7.13). Catalysed by mannose-1-phosphate guanylyltransferase: rfbM (BN140_0274); mannose-1-phosphate guanylyltransferase / mannose-6-phosphate isomerase: manC.

## UDP-ManNAcA biosynthesis, UDP-GlcNAc => UDP-ManNAcA (module M01014, complete in this genome)
(1) UDP-N-acetyl-alpha-D-glucosamine <=> UDP-N-acetyl-D-mannosamine (R00420, EC 5.1.3.14). Catalysed by UDP-N-acetylglucosamine 2-epimerase (non-hydrolysing): BN140_0815, BN140_1163, BN140_2395.
(2) UDP-N-acetyl-D-mannosamine => UDP-N-acetyl-D-mannosaminouronate. UDP-N-acetyl-D-mannosamine + 2 NAD+ + H2O <=> UDP-N-acetyl-D-mannosaminouronate + 2 NADH + 2 H+ (R03317, EC 1.1.1.336). Catalysed by UDP-N-acetyl-D-mannosaminuronic acid dehydrogenase: BN140_0823, BN140_2094, BN140_2394.

## dTDP-L-Rha biosynthesis, Glc-1P => dTDP-L-Rha (module M00793, partly present)
(1) D-Glucose 1-phosphate => dTDP-glucose. dTTP + D-Glucose 1-phosphate <=> Diphosphate + dTDP-glucose (R02328, EC 2.7.7.24). Catalysed by glucose-1-phosphate thymidylyltransferase: glmU1 (BN140_1430); UDP-N-acetylglucosamine diphosphorylase / glucose-1-phosphate thymidylyltransferase / UDP-N-acetylgalactosamine diphosphorylase / glucosamine-1-phosphate N-acetyltransferase / galactosamine-1-phosphate N-acetyltransferase: glmU2.
(2) dTDP-glucose => dTDP-4-oxo-6-deoxy-D-glucose. dTDP-glucose <=> dTDP-4-oxo-6-deoxy-D-glucose + H2O (R06513, EC 4.2.1.46). Catalysed by dTDP-glucose 4,6-dehydratase: BN140_1793.
(3) dTDP-4-oxo-6-deoxy-D-glucose => dTDP-4-dehydro-beta-L-rhamnose. Reaction R06514. No gene is listed for this step.
(4) dTDP-4-dehydro-beta-L-rhamnose => dTDP-L-rhamnose. dTDP-L-rhamnose + NADP+ <=> dTDP-4-dehydro-beta-L-rhamnose + NADPH + H+ (R02777, EC 1.1.1.133). Catalysed by dTDP-4-dehydrorhamnose reductase: BN140_0813.

## UDP-GalNAc biosynthesis, Fru-6P => UDP-GalNAc (module M01002, partly present)
(1) D-Fructose 6-phosphate => D-Glucosamine 6-phosphate. Reaction R00768 (glmS), as in step 1 of module M00909.
(2) D-Glucosamine 6-phosphate <=> D-Galactosamine 6-phosphate. Reaction R12220. No gene is listed for this step.
(3) D-Galactosamine 6-phosphate => alpha-D-Galactosamine 1-phosphate. Reaction R12221. No gene is listed for this step.
(4) alpha-D-Galactosamine 1-phosphate => N-Acetyl-alpha-D-galactosamine 1-phosphate. Acetyl-CoA + alpha-D-Galactosamine 1-phosphate <=> CoA + N-Acetyl-alpha-D-galactosamine 1-phosphate (R12242, EC 2.3.1.276). Catalysed by UDP-N-acetylglucosamine diphosphorylase / glucose-1-phosphate thymidylyltransferase / UDP-N-acetylgalactosamine diphosphorylase / glucosamine-1-phosphate N-acetyltransferase / galactosamine-1-phosphate N-acetyltransferase: glmU2.
(5) N-Acetyl-alpha-D-galactosamine 1-phosphate => UDP-N-acetyl-D-galactosamine. UTP + N-Acetyl-alpha-D-galactosamine 1-phosphate <=> Diphosphate + UDP-N-acetyl-D-galactosamine (R10183, EC 2.7.7.83). Catalysed by UDP-N-acetylglucosamine diphosphorylase / glucose-1-phosphate thymidylyltransferase / UDP-N-acetylgalactosamine diphosphorylase / glucosamine-1-phosphate N-acetyltransferase / galactosamine-1-phosphate N-acetyltransferase: glmU2.

## UDP-Glc biosynthesis, Glc => UDP-Glc (module M00549, partly present)
(1) alpha-D-Glucose => alpha-D-Glucose 6-phosphate. ATP + alpha-D-Glucose <=> ADP + alpha-D-Glucose 6-phosphate (R01786, EC 2.7.1.2). Catalysed by glucokinase: BN140_2598.
(2) alpha-D-Glucose 6-phosphate => D-Glucose 1-phosphate. D-Glucose 1-phosphate <=> alpha-D-Glucose 6-phosphate (R00959, EC 5.4.2.2). Catalysed by phosphomannomutase / phosphoglucomutase: manB.
(3) D-Glucose 1-phosphate => UDP-glucose. Reaction R00289. No gene is listed for this step.

## UDP-GalNAcA biosynthesis, UDP-GlcNAc => UDP-GalNAcA (module M01036, partly present)
(1) UDP-N-acetyl-alpha-D-glucosamine => UDP-N-acetyl-2-amino-2-deoxy-D-glucuronate. Reaction R00421. No gene is listed for this step.
(2) UDP-N-acetyl-2-amino-2-deoxy-D-glucuronate <=> UDP-N-acetyl-D-galactosaminuronic acid (R08706, EC 5.1.3.45). Catalysed by UDP-N-acetylglucosamine/UDP-N-acetyl-alpha-D-glucosaminouronate 4-epimerase: wcaG (BN140_1115).
(3) From the substrate of step 1: UDP-N-acetyl-alpha-D-glucosamine <=> UDP-N-acetyl-D-galactosamine (R00418, EC 5.1.3.7). Catalysed by UDP-N-acetylglucosamine/UDP-N-acetyl-alpha-D-glucosaminouronate 4-epimerase: wcaG.
(4) UDP-N-acetyl-D-galactosamine => UDP-N-acetyl-D-galactosaminuronic acid. Reaction R06894. No gene is listed for this step.

## Further reactions
UDP-2,3-diacetamido-2,3-dideoxy-alpha-D-glucuronate <=> UDP-2,3-diacetamido-2,3-dideoxy-alpha-D-mannuronate (R09600, EC 5.1.3.23). Catalysed by UDP-GlcNAc3NAcA epimerase: wecB1 (BN140_0822), wecB3 (BN140_2091).
UDP-glucose <=> UDP-alpha-D-galactose (R00291, EC 5.1.3.2). Catalysed by UDP-glucose 4-epimerase: BN140_1815.
dTDP-6-deoxy-beta-L-talose <=> dTDP-L-rhamnose (R10279, EC 5.1.3.25). Catalysed by dTDP-L-rhamnose 4-epimerase: BN140_0237.

## Modules complete in this genome
UDP-GlcNAc biosynthesis, prokaryotes, Fru-6P => UDP-GlcNAc (M00909)
UDP-ManNAcA biosynthesis, UDP-GlcNAc => UDP-ManNAcA (M01014)
GDP-Man biosynthesis, Fru-6P => GDP-Man (M01000)
